EL (cumbof/muODE): PWY-8187
Organism: an organism or community that the file does not name
8 reactions and 9 genes.

reaction | equation | compartment | EC | gene rule | PMID
rxn00395_c0: L-Arginine iminohydrolase | H2O + L-Arginine → NH3 + Citrulline | cytosol | 3.5.3.6 | CP001726_1_156 or CP001726_1_1945 | -
rxn01019_c0: Carbamoyl-phosphate:L-ornithine carbamoyltransferase | Carbamoylphosphate + Ornithine → H+ + Phosphate + Citrulline | cytosol | 2.1.3.3 | CP001726_1_1944 or CP001726_1_2187 or CP001726_1_2705 or CP001726_1_417 or CP001726_1_670 or CP001726_1_676 | -
rxn02356_c0: trans-4-Hydroxy-L-proline:NAD+ 5-oxidoreductase | NAD + trans-4-Hydroxy-L-proline → 2 H+ + NADH + 3-Hydroxy-L-1-pyrroline-5-carboxylate | cytosol | 1.5.1.2 | CP001726_1_2281 | -
rxn02358_c0: trans-4-Hydroxy-L-proline:NADP+ 5-oxidoreductase | NADP + trans-4-Hydroxy-L-proline → 2 H+ + NADPH + 3-Hydroxy-L-1-pyrroline-5-carboxylate | cytosol | 1.5.1.2 | CP001726_1_2281 | -
rxn02374_c0: L-glutamate 5-semialdehyde dehydratase (spontaneous) | L-Glutamate5-semialdehyde → H+ + H2O + 1-Pyrroline-5-carboxylate | cytosol | - | - | -
rxn00929_c0: L-Proline:NAD+ 5-oxidoreductase | 2 H+ + NADH + 1-Pyrroline-5-carboxylate → NAD + L-Proline | cytosol | 1.5.1.2 | CP001726_1_2281 | -
rxn13741_c0: proline oxidase | L-Proline + Ubiquinone-8 → H+ + 1-Pyrroline-5-carboxylate + Ubiquinol-8 | cytosol | 1.5.1.2 | CP001726_1_2281 | -
rxn00931_c0: L-Proline:NADP+ 5-oxidoreductase | 2 H+ + NADPH + 1-Pyrroline-5-carboxylate → NADP + L-Proline | cytosol | 1.5.1.2 | CP001726_1_2281 | -

Genes: CP001726_1_156, CP001726_1_1945, CP001726_1_2281, CP001726_1_1944, CP001726_1_2187, CP001726_1_2705, CP001726_1_417, CP001726_1_670, CP001726_1_676